beta-Lactam resistance - Yersinia pestis 91001 (biovar Microtus)
KEGG pathway ypm01501
Organism: Yersinia pestis 91001 (biovar Microtus) (Prokaryotes > Bacteria > Enterobacteria > Yersinia)
Derived from the reference map by orthology, which does not show that the pathway is active here.
Class: Human Diseases > Drug resistance: antimicrobial

Interactions and regulation (reference wiring, genes placed by orthology):
  ompC2 activates beta-Lactam antibiotics.
  beta-Lactam antibiotics inhibits mrcA1, pbpA, ftsI and the complex of acrB2/acrB1/acrF + acrA2/acrA3 + hasF/ibeB.
  beta-Lactam antibiotics indirectly activates ampG and oppA3 group (oppA3, mppA, oppB, oppC, oppD, oppF2).
  oppA3 group indirectly activates bglX1.
  ampG indirectly activates bglX1.
  ompC1 activates beta-Lactam antibiotics.

Genes:
  ompC2 (YP_1182): putative outer membrane porin C protein [K09476]
  ompC1 (YP_0916): outer membrane protein C, porin [K09475]
  ampG (YP_0769): Beta-lactamase induction signal transducer AmpG [K08218]
  bglX1 (YP_2239): beta-hexosaminidase [K01207; EC 3.2.1.52]
  oppA3 (YP_1979): periplasmic oligopeptide-binding protein precursor [K15580]
  mppA (YP_2126): putative periplasmic murein peptide-binding protein [K15580]
  oppB (YP_1980): oligopeptide transport system permease protein [K15581]
  oppC (YP_1981): oligopeptide transport system permease protein [K15582]
  oppD (YP_1982): oligopeptide transport ATP-binding protein [K15583]
  oppF2 (YP_1983): oligopeptide transport ATP-binding protein [K10823]
  acrA2 (YP_0600): multidrug efflux protein [K03585]
  acrA3 (YP_0799): multidrug efflux protein [K03585]
  acrB2 (YP_0798): multidrug efflux protein [K18138]
  acrB1 (YP_0601): multidrug efflux protein [K18138]
  acrF (YP_3412): putative integral membrane efflux protein [K18138]
  ibeB (YP_0602): putative outer membrane efflux lipoprotein [K18139]
  hasF (YP_2978): ABC-transporter outer membrane component [K12340]
  mrcA1 (YP_0146): penicillin-binding protein [K05366; EC 2.4.99.28, 3.4.16.4]
  pbpA (YP_1109): penicillin-binding protein 2 [K05515; EC 3.4.16.4]
  ftsI (YP_3635): penicillin-binding protein 3 [K03587; EC 3.4.16.4]
